AGORA2 Escherichia coli O157 H7 str EC4009: Cell wall biosynthesis
Organism: Escherichia coli O157 H7 str EC4009
36 reactions and 22 genes.

1. Ethanolamine ammonia-lyase (ETHAAL), EC 4.3.1.7
   Ethanolamine -> Acetaldehyde + Ammonium  (cytosol)
   Genes: EC4009_RS0124730 or EC4009_RS0124735

2. glucosamine-1-phosphate N-acetyltransferase (G1PACT), EC 2.3.1.157
   Acetyl-CoA + D-Glucosamine 1-phosphate -> N-Acetyl-D-glucosamine 1-phosphate + Coenzyme A + proton  (cytosol)
   Genes: 702430.3.219_5_4.peg

3. glutamine synthetase (uaaAgld) (GLNSP1), EC 6.3.1.2
   ATP + Ammonium + Undecaprenyl-diphospho-N-acetylmuramoyl-(N-acetylglucosamine)-L-alanyl-D-glutamyl-L-lysyl-D-alanyl-D-alanine -> ADP + proton + hydrogenphosphate + Undecaprenyl-diphospho-N-acetylmuramoyl-(N-acetylglucosamine)-L-alanyl-D-glutaminyl-L-lysyl-D-alanyl-D-alanine  (cytosol)
   Genes: EC4009_RS0112905

4. 3-hydroxybutyryl-CoA dehydrogenase (HBCD), EC 1.1.1.157
   3-hydroxyadipyl-CoA + Nicotinamide adenine dinucleotide -> 2 proton + Nicotinamide adenine dinucleotide - reduced + 3-Oxoadipyl-CoA  (cytosol)

5. Hexadecanoyl(palmitoyl)-glycerol-3-phosphate O-acyltransferase (HDG3PACT)
   Glycerol 3-phosphate + fa6coa,Iso-C16:0 CoA Isohexadecanoyl-CoA <-> 1-hexadecanoyl-sn-glycerol 3-phosphate + Coenzyme A  (cytosol)
   Genes: EC4009_RS0101005 or (EC4009_RS0105310 and EC4009_RS0123355)

6. phosphoglucosamine mutase (PGAMT), EC 5.4.2.10
   D-Glucosamine 1-phosphate <-> D-Glucosamine 6-phosphate  (cytosol)
   Genes: 702430.3.1158_3.peg

7. Stearoyl-glycerol-3-phosphate O-acyltransferase (SGAT)
   Glycerol 3-phosphate + Stearoyl-CoA (n-C18:0CoA) -> 1-octadecanoyl-sn-glycerol 3-phosphate + Coenzyme A  (cytosol)
   Genes: EC4009_RS0101005 or (EC4009_RS0123355 and EC4009_RS0105310)

8. Tetradecanoyl-CoA(myristoyl)-glycerol-3-phosphate O-acyltransferase (TDG3PACT)
   Glycerol 3-phosphate + Tetradecanoyl-CoA (n-C14:0CoA) <-> 1-tetradecanoyl-sn-glycerol 3-phosphate + Coenzyme A  (cytosol)
   Genes: EC4009_RS0101005 or (EC4009_RS0105310 and EC4009_RS0123355)

9. dTDP-4-amino-4,6-dideoxy-D-glucose transaminase (TDPAGTA), EC 2.6.1.59
   dTDP-4-dehydro-6-deoxy-alpha-D-glucose(2-) + L-glutamate -> 2-Oxoglutarate + dTDP-4-amino-4,6-dideoxy-D-galactose  (cytosol)
   Genes: EC4009_RS0124995

10. dTDP-4-amino-4,6-dideoxy-D-glucose acetyltransferase (TDPADGAT), EC 2.3.1.210
   Acetyl-CoA + dTDP-4-amino-4,6-dideoxy-D-galactose -> Coenzyme A + dTDP-4-acetamido-4,6-dideoxy-D-galactose + proton  (cytosol)
   Genes: EC4009_RS0125000

11. DTDP-4-Dehydrorhamnose 3, 5-Epimerase (TDPDRE), EC 5.1.3.13
   dTDP-4-dehydro-6-deoxy-alpha-D-glucose(2-) -> dTDP-4-dehydro-6-deoxy-L-mannose(2-)  (cytosol)

12. myristoyl-lipoteichoic acid synthesis (n=24), linked, N-acetylglucosamine substituted (TECA5S140), EC 2.7.8.-
   Myristoyllipoteichoic acid (n=24), linked, unsubstituted + 24 UDP-N-acetyl-alpha-D-glucosamine(2-) <-> 24 proton + Myristoyllipoteichoic acid (n=24), linked, N-acetyl-D-glucosamine + 24 UDP  (cytosol)
   Genes: EC4009_RS0125030

13. palmitoyl-lipoteichoic acid synthesis (n=24), linked, N-acetylglucosamine substituted (TECA5S160), EC 2.7.8.-
   Palmitoyllipoteichoic acid (n=24), linked, unsubstituted + 24 UDP-N-acetyl-alpha-D-glucosamine(2-) <-> 24 proton + Palmitoyllipoteichoic acid (n=24), linked, N-acetyl-D-glucosamine + 24 UDP  (cytosol)
   Genes: EC4009_RS0125030

14. stearoyl-lipoteichoic acid synthesis (n=24), linked, N-acetylglucosamine substituted (TECA5S180), EC 2.7.8.-
   Stearoyllipoteichoic acid (n=24), linked, unsubstituted + 24 UDP-N-acetyl-alpha-D-glucosamine(2-) <-> 24 proton + Stearoyllipoteichoic acid (n=24), linked, N-acetyl-D-glucosamine + 24 UDP  (cytosol)
   Genes: EC4009_RS0125030

15. anteisopentadecanoyl-lipoteichoic acid synthesis (n=24), linked, N-acetylglucosamine substituted (TECA5SAI15), EC 2.7.8.-
   Anteisopentadecanoyllipoteichoic acid (n=24), linked, unsubstituted + 24 UDP-N-acetyl-alpha-D-glucosamine(2-) <-> Anteisopentadecanoyllipoteichoic acid (n=24), linked, N-acetyl-D-glucosamine + 24 proton + 24 UDP  (cytosol)
   Genes: EC4009_RS0125030

16. anteisoheptadecanoyl-lipoteichoic acid synthesis (n=24), linked, N-acetylglucosamine substituted (TECA5SAI17), EC 2.7.8.-
   Anteisoheptadecanoyllipoteichoic acid (n=24), linked, unsubstituted + 24 UDP-N-acetyl-alpha-D-glucosamine(2-) <-> Anteisoheptadecanoyllipoteichoic acid (n=24), linked, N-acetyl-D-glucosamine + 24 proton + 24 UDP  (cytosol)
   Genes: EC4009_RS0125030

17. isotetradecanoyl-lipoteichoic acid synthesis (n=24), linked, N-acetylglucosamine substituted (TECA5SI14), EC 2.7.8.-
   Isotetradecanoyllipoteichoic acid (n=24), linked, unsubstituted + 24 UDP-N-acetyl-alpha-D-glucosamine(2-) <-> 24 proton + Isotetradecanoyllipoteichoic acid (n=24), linked, N-acetyl-D-glucosamine + 24 UDP  (cytosol)
   Genes: EC4009_RS0125030

18. isopentadecanoyl-lipoteichoic acid synthesis (n=24), linked, N-acetylglucosamine substituted (TECA5SI15), EC 2.7.8.-
   Isopentadecanoyllipoteichoic acid (n=24), linked, unsubstituted + 24 UDP-N-acetyl-alpha-D-glucosamine(2-) <-> 24 proton + Isopentadecanoyllipoteichoic acid (n=24), linked, N-acetyl-D-glucosamine + 24 UDP  (cytosol)
   Genes: EC4009_RS0125030

19. isohexadecanoyl-lipoteichoic acid synthesis (n=24), linked, N-acetylglucosamine substituted (TECA5SI16), EC 2.7.8.-
   Isohexadecanoyllipoteichoic acid (n=24), linked, unsubstituted + 24 UDP-N-acetyl-alpha-D-glucosamine(2-) <-> 24 proton + Isohexadecanoyllipoteichoic acid (n=24), linked, N-acetyl-D-glucosamine + 24 UDP  (cytosol)
   Genes: EC4009_RS0125030

20. isoheptadecanoyl-lipoteichoic acid synthesis (n=24), linked, N-acetylglucosamine substituted (TECA5SI17), EC 2.7.8.-
   Isoheptadecanoyllipoteichoic acid (n=24), linked, unsubstituted + 24 UDP-N-acetyl-alpha-D-glucosamine(2-) <-> 24 proton + Isoheptadecanoyllipoteichoic acid (n=24), linked, N-acetyl-D-glucosamine + 24 UDP  (cytosol)
   Genes: EC4009_RS0125030

21. UDP-N-acetylenolpyruvoylglucosamine reductase (UAPGR), EC 1.1.1.158
   proton + Nicotinamide adenine dinucleotide phosphate - reduced + UDP-N-acetyl-3-O-(1-carboxyvinyl)-D-glucosamine -> Nicotinamide adenine dinucleotide phosphate + UDP-N-acetylmuramate  (cytosol)
   Genes: EC4009_RS0124920

22. UDP-N-acetylmuramoyl-L-alanine synthetase (UAMAS), EC 6.3.2.8
   L-alanine + ATP + UDP-N-acetylmuramate -> ADP + proton + hydrogenphosphate + UDP-N-acetylmuramoyl-L-alanine  (cytosol)
   Genes: EC4009_RS0115720

23. UDP-N-acetylmuramoyl-L-alanyl-D-glutamate synthetase (UAMAGS), EC 6.3.2.9
   ATP + D-Glutamate + UDP-N-acetylmuramoyl-L-alanine -> ADP + proton + hydrogenphosphate + UDP-N-acetylmuramoyl-L-alanyl-D-glutamate  (cytosol)
   Genes: EC4009_RS0115735

24. UDP-N-acetylmuramoyl-L-alanyl-D-glutamyl-meso-2,6-diaminopimelate synthetase (UAAGDS), EC 6.3.2.13
   meso-2,6-Diaminoheptanedioate + ATP + UDP-N-acetylmuramoyl-L-alanyl-D-glutamate -> ADP + proton + hydrogenphosphate + UDP-N-acetylmuramoyl-L-alanyl-D-gamma-glutamyl-meso-2,6-diaminopimelate  (cytosol)
   Genes: EC4009_RS0115750

25. UDP-N-acetylmuramoyl-L-alanyl-D-glutamyl-meso-2,6-diaminopimeloyl-D-alanyl-D-alanine synthetase (UGMDDS), EC 6.3.2.15
   D-Alanyl-D-alanine + ATP + UDP-N-acetylmuramoyl-L-alanyl-D-gamma-glutamyl-meso-2,6-diaminopimelate -> ADP + proton + hydrogenphosphate + UDP-N-acetylmuramoyl-L-alanyl-D-glutamyl-meso-2,6-diaminopimeloyl-D-alanyl-D-alanine  (cytosol)

26. phospho-N-acetylmuramoyl-pentapeptide-transferase (meso-2,6-diaminopimelate) (PAPPT3), EC 2.7.8.13
   Undecaprenyl phosphate + UDP-N-acetylmuramoyl-L-alanyl-D-glutamyl-meso-2,6-diaminopimeloyl-D-alanyl-D-alanine -> Undecaprenyl-diphospho-N-acetylmuramoyl-L-alanyl-D-glutamyl-meso-2,6-diaminopimeloyl-D-alanyl-D-alanine + UMP  (cytosol)
   Genes: EC4009_RS0115740

27. UDP-N-acetylglucosamine-N-acetylmuramyl-(pentapeptide)pyrophosphoryl-undecaprenol N-acetylglucosamine transferase (UAGPT3), EC 2.4.1.227
   UDP-N-acetyl-alpha-D-glucosamine(2-) + Undecaprenyl-diphospho-N-acetylmuramoyl-L-alanyl-D-glutamyl-meso-2,6-diaminopimeloyl-D-alanyl-D-alanine -> proton + Undecaprenyl-diphospho-N-acetylmuramoyl-(N-acetylglucosamine)-L-ala-D-glu-meso-2,6-diaminopimeloyl-D-ala-D-ala + UDP  (cytosol)
   Genes: EC4009_RS0115725

28. glutamine synthetase (uaagmda) (GLNSP3), EC 6.3.1.2
   ATP + Ammonium + Undecaprenyl-diphospho-N-acetylmuramoyl-(N-acetylglucosamine)-L-ala-D-glu-meso-2,6-diaminopimeloyl-D-ala-D-ala -> ADP + proton + hydrogenphosphate + Undecaprenyl-diphospho-N-acetylmuramoyl-(N-acetylglucosamine)-L-alanyl-D-glutaminyl-meso-2,6-diaminopimeloyl-D-alanyl-D-alanine  (cytosol)
   Genes: EC4009_RS0112905

29. Peptidoglycan subunit synthesis (PEPGLY)
   Peptidoglycan polymer (n-1 subunits) + proton + Undecaprenyl-diphospho-N-acetylmuramoyl-(N-acetylglucosamine)-L-ala-D-glu-meso-2,6-diaminopimeloyl-D-ala-D-ala -> Peptidoglycan polymer (n subunits) + Carbon dioxide + Undecaprenyl diphosphate  (cytosol)
   Genes: EC4009_RS0115435 or EC4009_RS0108250

30. undecaprenyl-diphosphatase (UDCPDP), EC 3.6.1.27
   Water + Undecaprenyl diphosphate -> proton + hydrogenphosphate + Undecaprenyl phosphate  (cytosol)
   Genes: EC4009_RS0105300

31. UDP-N-acetylglucosamine:undecaprenylphosphate N-acetylglucosamine -1-phosphate transferase (ACGAMT), EC 2.7.8.33
   UDP-N-acetyl-alpha-D-glucosamine(2-) + Undecaprenyl phosphate -> UMP + Undecaprenyl diphospho N-acetyl-glucosamine  (cytosol)
   Genes: EC4009_RS0125030

32. phospho-N-acetylmuramoyl-pentapeptide-transferase (gamma-glutamate) (PAPPT2), EC 2.7.8.13
   UDP-N-acetylmuramoyl-L-alanyl-gamma-D-glutamyl-L-lysyl-D-alanyl-D-alanine + Undecaprenyl phosphate -> Undecaprenyl-diphospho-N-acetylmuramoyl-L-alanyl-gamma-D-glutamyl-L-lysyl-D-alanyl-D-alanine + UMP  (cytosol)
   Genes: EC4009_RS0115740

33. UDP-N-acetylglucosamine-N-acetylmuramyl-(pentapeptide)pyrophosphoryl-undecaprenol N-acetylglucosamine transferase (UAGPT2), EC 2.4.1.227
   Undecaprenyl-diphospho-N-acetylmuramoyl-L-alanyl-gamma-D-glutamyl-L-lysyl-D-alanyl-D-alanine + UDP-N-acetyl-alpha-D-glucosamine(2-) -> proton + Undecaprenyl-diphospho-N-acetylmuramoyl-(N-acetylglucosamine)-L-alanyl-gamma-D-glutamyl-L-lysyl-D-alanyl-D-alanine + UDP  (cytosol)
   Genes: EC4009_RS0115725

34. glutamine synthetase (uaaGgla) (GLNSP2), EC 6.3.1.2
   ATP + Ammonium + Undecaprenyl-diphospho-N-acetylmuramoyl-(N-acetylglucosamine)-L-alanyl-gamma-D-glutamyl-L-lysyl-D-alanyl-D-alanine -> ADP + proton + hydrogenphosphate + Undecaprenyl-diphospho-N-acetylmuramoyl-(N-acetylglucosamine)-L-alanyl-D-isoglutaminyl-L-lysyl-D-alanyl-D-alanine  (cytosol)
   Genes: EC4009_RS0112905

35. Undecaprenyl diphosphate synthase (UDCPDPS), EC 2.5.1.31
   Farnesyl diphosphate + 8 Isopentenyl diphosphate -> 8 Diphosphate + Undecaprenyl diphosphate  (cytosol)
   Genes: EC4009_RS0115320

36. URFGTT, EC 2.1.1.-
   2-Octaprenyl-6-methoxy-1,4-benzoquinone + S-Adenosyl-L-methionine -> 2-Octaprenyl-3-methyl-6-methoxy-1,4-benzoquinone + S-Adenosyl-L-homocysteine + proton  (cytosol)
   Genes: 702430.3.271_13.peg

Genes: EC4009_RS0125030, EC4009_RS0124730, EC4009_RS0124735, 702430.3.219_5_4.peg, EC4009_RS0112905, EC4009_RS0101005, EC4009_RS0105310, EC4009_RS0123355, EC4009_RS0115740, EC4009_RS0115435, EC4009_RS0108250, 702430.3.1158_3.peg, EC4009_RS0125000, EC4009_RS0124995, EC4009_RS0115750, EC4009_RS0115725, EC4009_RS0115735, EC4009_RS0115720, EC4009_RS0124920, EC4009_RS0105300, EC4009_RS0115320, 702430.3.271_13.peg